Path2Models BMID000000142390: Linoleic acid metabolism
Organism: Escherichia coli str. K-12 substr. MDS42
1 reaction and 1 gene.
The model assigns no subsystems; reactions are grouped by the KEGG pathway of their KEGG reaction, so a group may be only a fragment of its pathway. Arrows are two-way because the pipeline did not curate directions.

1. Phosphatidylcholine 2-acylhydrolase, EC 3.1.1.4
   linoleate + 1-acylglycerophosphocholine ⇌ a 1,2-diacyl-sn-glycero-3-phosphocholine + H2O  (intracellular)
   Genes: ECMDS42_3261